Fluorobenzoate degradation - Rhizobium sp. N1341
KEGG pathway rhn00364
Organism: Rhizobium sp. N1341 (Prokaryotes > Bacteria > Alphaproteobacteria > Rhizobium)
Genes are placed on KEGG's reference pathway by orthology. The organism may not use every step.
Class: Metabolism > Xenobiotics biodegradation and metabolism

[Reactions]
Bromoxynil => 3,5-Dibromo-4-hydroxybenzamide. Bromoxynil + H2O <=> 3,5-Dibromo-4-hydroxybenzamide (R07780, EC 4.2.1.84). Catalysed by nitrile hydratase subunit alpha: nthA (AMJ98_CH02945); nitrile hydratase subunit beta: nthB (AMJ98_CH02944).
3-Fluorocatechol => 2-Fluoro-cis,cis-muconate. 3-Fluorocatechol + Oxygen <=> 2-Fluoro-cis,cis-muconate (R08114, EC 1.13.11.1). Catalysed by catechol 1,2-dioxygenase: AMJ98_CH02353.
4-Fluorocatechol => 3-Fluoro-cis,cis-muconate. 4-Fluorocatechol + Oxygen <=> 3-Fluoro-cis,cis-muconate (R08115, EC 1.13.11.1). Catalysed by catechol 1,2-dioxygenase: AMJ98_CH02353.
